S-methyl-5-thio-alpha-D-ribose 1-phosphate degradation III in an organism or community that the file does not name
Subsystem of filtered-Reactions.tbl (DriesClose/Validation-PaRMMoSaHN), a genome-scale metabolic model of an organism or community that the file does not name. It holds 3 reactions and 3 genes.

1. O-acetyl-L-homoserine:methanethiol 3-amino-3-carboxypropyltransferase, EC 2.5.1.49
   MTTL + O-Acetyl-L-homoserine => H+ + L-Methionine + Acetate  (cytosol)
   Genes: BPNJPA_09045 or BPNJPA_14750

2. O-acetyl-L-homoserine:hydrogen sulfide S-(3-amino-3-carboxypropyl)transferase, EC 2.5.1.49
   O-Acetyl-L-homoserine + H2S => Acetate + Homocysteine  (cytosol)
   Genes: BPNJPA_09045 or BPNJPA_14750

3. O3-acetyl-L-serine:thiosulfate 2-amino-2-carboxyethyltransferase (reducing, L-cysteine-forming), EC 2.5.1.49
   O-Acetyl-L-serine + H2S2O3 + trdrd => H+ + Acetate + L-Cysteine + Sulfite + trdox  (cytosol)
   Genes: BPNJPA_09045 or BPNJPA_09560 or BPNJPA_14750